Carbohydrates and related molecules in an organism or community that the file does not name
Subsystem of 939_or_mb1_mdr_rdr_dp_mb2_lib_bz_fix (JorgeAEP/JorgeEspejel_MasterThesis), a genome-scale metabolic model of an organism or community that the file does not name. It holds 13 reactions and 11 genes.
The model file names no subsystems; reactions are grouped by the subsystem or pathway that their identifiers have in BiGG, VMH, KEGG or MetaCyc, so a group may be only a fragment of its pathway.

1. Aldehyde dehydrogenase  propanal  NAD
   H2O + Nicotinamide adenine dinucleotide + Propanal -> 2 H+ + Nicotinamide adenine dinucleotide - reduced + Propionate (n-C3:0)  (cytosol)
   Genes: GFFONJ_00524
   MetaNetX MNXR95751

2. Aldehyde dehydrogenase  aminoacetaldehyde  NAD
   H2O + Nicotinamide adenine dinucleotide + Aminoacetaldehyde C2H5NO -> Glycine + 2 H+ + Nicotinamide adenine dinucleotide - reduced  (cytosol)
   Genes: GFFONJ_00524
   MetaNetX MNXR95752

3. Aldehyde dehydrogenase  methylmalonate semialdehyde  NAD
   H2O + S Methylmalonate semialdehyde + Nicotinamide adenine dinucleotide -> 2 H+ + Methylmalonate + Nicotinamide adenine dinucleotide - reduced  (cytosol)
   Genes: GFFONJ_00524
   MetaNetX MNXR95756

4. Aldehyde dehydrogenase  pentanal  NAD, EC 1.2.1.19, 1.2.1.24, 1.2.1.3
   H2O + Nicotinamide adenine dinucleotide + Pentanal -> 2 H+ + Nicotinamide adenine dinucleotide - reduced + Pentanoate  (cytosol)
   Genes: GFFONJ_00524
   MetaNetX MNXR95757

5. Aldehyde dehydrogenase  hexanal  NAD, EC 1.2.1.3, 1.2.1.36, 1.2.1.48, 1.2.1.5
   H2O + Hexanal + Nicotinamide adenine dinucleotide -> 2 H+ + Hexanoate (n-C6:0) + Nicotinamide adenine dinucleotide - reduced  (cytosol)
   Genes: GFFONJ_00524
   MetaNetX MNXR95758

6. Arabinose reductase, EC 1.1.1.2, 1.1.1.21
   L-Arabinose + H+ + Nicotinamide adenine dinucleotide phosphate - reduced <-> L Arabinitol + Nicotinamide adenine dinucleotide phosphate  (cytosol)
   Genes: GFFONJ_01691 or GFFONJ_03417
   MetaNetX MNXR95911

7. Beta glucosidase  cellobiose, EC 3.2.1.21, 3.2.1.74
   Cellobiose + H2O -> 2 D-Glucose  (extracellular space)
   Genes: GFFONJ_00331
   KEGG R00306, R06104; MetaNetX MNXR96241

8. FORAMD, EC 3.5.1.49
   Formamide + H2O -> Formate + Ammonium  (cytosol)
   Genes: GFFONJ_01086
   Rhea 21948, 21949; KEGG R00524; MetaNetX MNXR99615

9. Glyoxalate carboligase, EC 4.1.1.47
   2 Glyoxylate + H+ -> 2 Hydroxy 3 oxopropanoate + CO2  (cytosol)
   Genes: GFFONJ_03854
   Rhea 10136, 10137; KEGG R00013; MetaNetX MNXR100303

10. 2 hydroxy 3 oxopropionate reductase  NAD, EC 1.1.1.60
   (R)-Glycerate + Nicotinamide adenine dinucleotide <-> 2 Hydroxy 3 oxopropanoate + H+ + Nicotinamide adenine dinucleotide - reduced  (cytosol)
   Rhea 18845, 18846; KEGG R01745; MetaNetX MNXR100682

11. Inositol catabolic reactions  lumped
   2-Inosose + ATP -> ADP + Dihydroxyacetone phosphate + 2 H+ + Malonate semialdehyde  (cytosol)
   Genes: GFFONJ_03994 and GFFONJ_03995 and GFFONJ_03997
   MetaNetX MNXR100843

12. Alpha N arabinofuranosidase
   Alpha L Arabinan + 3 H2O -> 3 L-Arabinose  (extracellular space)
   Genes: GFFONJ_04322
   MetaNetX MNXR100955

13. Maltodextrin glucosidase  dextrin
   Dextrin + 2 H2O -> 2 D-Glucose  (cytosol)
   Genes: GFFONJ_02128
   MetaNetX MNXR101624

Genes: GFFONJ_00524, GFFONJ_01691, GFFONJ_03417, GFFONJ_00331, GFFONJ_01086, GFFONJ_03854, GFFONJ_03994, GFFONJ_03995, GFFONJ_03997, GFFONJ_04322, GFFONJ_02128